Vitamin B6 metabolism in Lachnoclostridium nov ERR1022430
Subsystem of AGORA2 Lachnoclostridium nov ERR1022430, a genome-scale metabolic model of Lachnoclostridium nov ERR1022430, version 2.01. It holds 8 reactions and 7 genes.
Reactions are grouped by the subsystem they have in other AGORA2 strains.

1. Erythrose 4-phosphate dehydrogenase, EC 1.2.1.72
   D-Erythrose 4-phosphate + Water + Nicotinamide adenine dinucleotide <-> 4-Phospho-D-erythronate + 2 proton + Nicotinamide adenine dinucleotide - reduced  (cytoplasm)
   Genes: ERR1022430.contigs.RAST.CDS.716

2. Pyridoxine biosynthesis glutamine amidotransferase, EC 2.4.2.-
   Glyceraldehyde 3-phosphate + L-glutamine + D-ribulose 5-phosphate(2-) -> L-glutamate + 3 Water + proton + hydrogenphosphate + Pyridoxal 5-phosphate  (cytoplasm)

3. O-Phospho-4-hydroxy-L-threonine:2-oxoglutarate aminotransferase, EC 2.6.1.52
   L-glutamate + 2-Oxo-3-hydroxy-4-phosphobutanoate <-> 2-Oxoglutarate + O-Phospho-4-hydroxy-L-threonine  (cytoplasm)
   Genes: ERR1022430.contigs.RAST.CDS.2619

4. 4-Hydroxy-L-threonine synthase, EC 4.2.3.1
   Water + O-Phospho-4-hydroxy-L-threonine -> 4-Hydroxy-L-threonine + hydrogenphosphate  (cytoplasm)
   Genes: ERR1022430.contigs.RAST.CDS.1801

5. NAD-dependent threonine 4-phosphate dehydrogenase, EC 1.1.1.262
   Nicotinamide adenine dinucleotide + O-Phospho-4-hydroxy-L-threonine <-> 2-Amino-3-oxo-4-phosphonooxybutyrate + proton + Nicotinamide adenine dinucleotide - reduced  (cytoplasm)
   Genes: ERR1022430.contigs.RAST.CDS.896 or ERR1022430.contigs.RAST.CDS.1329

6. Pyridoxamine Kinase, EC 2.7.1.35
   ATP + Pyridoxamine -> ADP + proton + Pyridoxamine 5-phosphate  (cytoplasm)
   Genes: ERR1022430.contigs.RAST.CDS.3613 or ERR1022430.contigs.RAST.CDS.3927

7. Pyridoxal Kinase, EC 2.7.1.35
   ATP + Pyridoxal -> ADP + proton + Pyridoxal 5-phosphate  (cytoplasm)
   Genes: ERR1022430.contigs.RAST.CDS.3613 or ERR1022430.contigs.RAST.CDS.3927

8. Pyridoxine Kinase, EC 2.7.1.35
   ATP + Pyridoxine -> ADP + proton + Pyridoxine 5-phosphate  (cytoplasm)
   Genes: ERR1022430.contigs.RAST.CDS.3613 or ERR1022430.contigs.RAST.CDS.3927